Alternate Carbon Metabolism in Methylomonas koyamae
Subsystem of 08_mko_complete_model_V1 (xinlia/BuildGEM), a genome-scale metabolic model of Methylomonas koyamae. It holds 12 reactions.
The model file names no subsystems; reactions are grouped by the subsystem or pathway that their identifiers have in BiGG, VMH, KEGG or MetaCyc, so a group may be only a fragment of its pathway.

reaction | equation | compartment | EC | gene rule | PMID
Phosphopentomutase | Alpha-D-Ribose 1-phosphate <-> Alpha-D-Ribose 5-phosphate | cytosol | 5.4.2.2, 5.4.2.7 | - | -
Phosphomannomutase | D-Mannose 1-phosphate <-> D-Mannose 6-phosphate | cytosol | 5.4.2.8 | - | -
UDPglucose 4-epimerase | UDPglucose <-> UDPgalactose | cytosol | 5.1.3.2 | - | -
Phosphoglycolate phosphatase | 2-Phosphoglycolate + H2O -> Glycolate + Phosphate | cytosol | 3.1.3.18 | - | -
Glycolate oxidase | Glycolate [cytosol] + Ubiquinone-8 [membrane] -> Glyoxylate [cytosol] + Ubiquinol-8 [membrane] | several | - | - | -
Glycine transaminase | L-Glutamate + Glyoxylate <-> 2-Oxoglutarate + Glycine | cytosol | 2.6.1.4, 2.6.1.44 | - | -
Arabinose-5-phosphate isomerase | D-Ribulose 5-phosphate <-> D-Arabinose 5-phosphate | cytosol | 5.3.1.13 | - | -
Cinnamate dioxygenase | Trans-Cinnamate + H+ + NADH + O2 -> Cis-3-(3-carboxyethenyl)-3,5-cyclohexadiene-1,2-diol + NAD+ | cytosol | 1.14.12.19 | - | -
Dihydroxyacetone phosphotransferase | Dihydroxyacetone + Phosphoenolpyruvate -> Dihydroxyacetone phosphate + Pyruvate | cytosol | 2.7.1.121 | - | -
Glycerol-3-phosphate dehydrogenase (NADP) | Glycerol 3-phosphate + NADP+ <-> Dihydroxyacetone phosphate + H+ + NADPH | cytosol | 1.1.1.94 | - | -
2-methylisocitrate dehydratase | Cis-2-Methylaconitate + H2O <-> Methylisocitrate | cytosol | 4.2.1.99 | - | -
Phosphate acetyltransferase | Propanoyl-CoA + Phosphate <-> Propanoyl phosphate + CoA | cytosol | 2.3.1.222, 2.3.1.8 | - | -